AGORA2 Staphylococcus aureus M0197: Propanoate metabolism
Organism: Staphylococcus aureus M0197
5 reactions and 7 genes.

1. Acetoacetyl Coenzyme A:Acetate Coa-Transferase, EC 6.2.1.16
   Acetoacetate + ATP + Coenzyme A => Acetoacetyl-CoA + AMP + Diphosphate  (cytosol)
   Genes: (SWY_RS08590 or SWY_RS08860 or SWY_RS10495) and unknown gene

2. 2-Oxobutanoate formate lyase, EC 2.3.1.54
   2-Oxobutanoate + Coenzyme A => Formate + Propanoyl-CoA  (cytosol)
   Genes: SWY_RS08820

3. Phosphate acetyltransferase, EC 2.3.1.8
   hydrogenphosphate + Propanoyl-CoA => Coenzyme A + Propanoyl phosphate  (cytosol)
   Genes: SWY_RS10560

4. Propionate kinase, EC 2.7.2.1
   ADP + Propanoyl phosphate <=> ATP + Propionate  (cytosol)
   Genes: SWY_RS16570

5. Acetate Coenzyme A Ligase (ADP-Forming), EC 6.2.1.13
   ATP + Coenzyme A + Propionate => ADP + hydrogenphosphate + Propanoyl-CoA  (cytosol)
   Genes: SWY_RS16680 and unknown gene